# Cardiolipin Biosynthesis CL(22:5(4Z,7Z,10Z,13Z,16Z)/18:1(9Z)/14:0/20:5(5Z,8Z,11Z,14Z,17Z)) (SMP0241242)

Organism: Homo sapiens
Category: Metabolite Pathway / Metabolic

## Summary
Cardiolipin (CL) is an important component of the inner mitochondrial membrane where it constitutes about 20% of the total lipid composition. It is essential for the optimal function of numerous enzymes that are involved in mitochondrial energy metabolism (Wikipedia). Cardiolipin biosynthesis occurs mainly in the mitochondria, but there also exists an alternative synthesis route for CDP-diacylglycerol that takes place in the endoplasmic reticulum. This second route may supplement this pathway. All membrane-localized enzymes are coloured dark green in the image. First, dihydroxyacetone phosphate (or glycerone phosphate) from glycolysis is used by the cytosolic enzyme glycerol-3-phosphate dehydrogenase [NAD(+)] to synthesize sn-glycerol 3-phosphate. Second, the mitochondrial outer membrane enzyme glycerol-3-phosphate acyltransferase esterifies an acyl-group to the sn-1 position of sn-glycerol 3-phosphate to form 1-acyl-sn-glycerol 3-phosphate (lysophosphatidic acid or LPA). Third, the enzyme 1-acyl-sn-glycerol-3-phosphate acyltransferase converts LPA into phosphatidic acid (PA or 1,2-diacyl-sn-glycerol 3-phosphate) by esterifying an acyl-group to the sn-2 position of the glycerol backbone. PA is then transferred to the inner mitochondrial membrane to continue cardiolipin synthesis. Fourth, magnesium-dependent phosphatidate cytidylyltransferase catalyzes the conversion of PA into CDP-diacylglycerol. Fifth, CDP-diacylglycerol--glycerol-3-phosphate 3-phosphatidyltransferase synthesizes phosphatidylglycerophosphate (PGP). Sixth, phosphatidylglycerophosphatase and protein-tyrosine phosphatase dephosphorylates PGP to form phosphatidylglycerol (PG). Last, cardiolipin synthase catalyzes the synthesis of cardiolipin by transferring a phosphatidyl group from a second CDP-diacylglycerol to PG. It requires a divalent metal cation cofactor.

## Proteins
Glycerol-3-phosphate dehydrogenase [NAD(+)], cytoplasmic (GPD1, P21695); 1-Acyl-sn-glycerol-3-phosphate acyltransferase epsilon (AGPAT5, Q9NUQ2); Phosphatidate cytidylyltransferase 2 (CDS2, O95674); CDP-diacylglycerol--glycerol-3-phosphate 3-phosphatidyltransferase, mitochondrial (PGS1, Q32NB8); Phosphatidylglycerophosphatase and protein-tyrosine phosphatase 1 (PTPMT1, Q8WUK0); Cardiolipin synthase (CRLS1, Q9UJA2); Glycerol-3-phosphate acyltransferase

## Genes in the diagram
GPAM

## Metabolites
CDP-DG(14:0/20:5(5Z,8Z,11Z,14Z,17Z)); CDP-DG(22:5(4Z,7Z,10Z,13Z,16Z)/18:1(9Z)); Coenzyme A; Cytidine monophosphate; Cytidine triphosphate; Dihydroxyacetone phosphate; Glycerol 3-phosphate; Hydrogen Ion; LysoPA(22:5(4Z,7Z,10Z,13Z,16Z)/0:0); NAD; NADH; Oleoyl-CoA; Osbondoyl-CoA; PA(22:5(4Z,7Z,10Z,13Z,16Z)/18:1(9Z)); PG(16:0/16:0); PGP(22:5(4Z,7Z,10Z,13Z,16Z)/18:1(9Z)); Phosphate; Pyrophosphate; Water

## Reactions among these elements
1. Dihydroxyacetone phosphate + NADH => Glycerol 3-phosphate + NAD; enzyme: Glycerol-3-phosphate dehydrogenase [NAD(+)], cytoplasmic (GPD1)
2. Osbondoyl-CoA + Glycerol 3-phosphate => Coenzyme A + LysoPA(22:5(4Z,7Z,10Z,13Z,16Z)/0:0); enzyme: Glycerol-3-phosphate acyltransferase (GPAM)
3. LysoPA(22:5(4Z,7Z,10Z,13Z,16Z)/0:0) + Oleoyl-CoA => PA(22:5(4Z,7Z,10Z,13Z,16Z)/18:1(9Z)) + Coenzyme A; enzyme: 1-Acyl-sn-glycerol-3-phosphate acyltransferase epsilon (AGPAT5)
4. Cytidine triphosphate + PA(22:5(4Z,7Z,10Z,13Z,16Z)/18:1(9Z)) => Pyrophosphate + CDP-DG(22:5(4Z,7Z,10Z,13Z,16Z)/18:1(9Z)); enzyme: Phosphatidate cytidylyltransferase 2 (CDS2)
5. CDP-DG(22:5(4Z,7Z,10Z,13Z,16Z)/18:1(9Z)) + Glycerol 3-phosphate => PGP(22:5(4Z,7Z,10Z,13Z,16Z)/18:1(9Z)) + Cytidine monophosphate; enzyme: CDP-diacylglycerol--glycerol-3-phosphate 3-phosphatidyltransferase, mitochondrial (PGS1)

## References
PMID 16678169, PMID 21173190, PMID 22409430, PMID 16460752, PMID 24549054, PMID 7772607, PMID 14702039, PMID 17974005